Glucosinolate biosynthesis in Chlamydia trachomatis E/SotonE8
Subsystem of Path2Models BMID000000142472, a genome-scale metabolic model of Chlamydia trachomatis E/SotonE8. It holds 3 reactions and 1 gene.
The model assigns no subsystems; reactions are grouped by the KEGG pathway of their KEGG reaction, so a group may be only a fragment of its pathway. Arrows are two-way because the pipeline did not curate directions.

1. L-Leucine:2-oxoglutarate aminotransferase (MNXR31792_i), EC 2.6.1.42, 2.6.1.6, 2.6.1.67
   4-methyl-2-oxopentanoate + L-glutamate <-> L-leucine zwitterion + 2-oxoglutarate  (intracellular)
   Genes: SOTONE8_00832
   KEGG R01090

2. L-Valine:2-oxoglutarate aminotransferase (MNXR32586_i), EC 2.6.1.42, 2.6.1.6
   3-methyl-2-oxobutanoate + L-glutamate <-> L-valine zwitterion + 2-oxoglutarate  (intracellular)
   Genes: SOTONE8_00832
   KEGG R01214

3. L-Isoleucine:2-oxoglutarate aminotransferase (MNXR31743_i), EC 2.6.1.42, 2.6.1.67
   2-oxoglutarate + L-isoleucine zwitterion <-> (S)-3-methyl-2-oxovalerate + L-glutamate  (intracellular)
   Genes: SOTONE8_00832
   KEGG R02199